# Terpenoid backbone biosynthesis - Brevibacillus sp. NSP2.1
KEGG pathway brep00900
Organism: Brevibacillus sp. NSP2.1 (Prokaryotes > Bacteria > Bacilli > Brevibacillus)
Genes are placed on KEGG's reference pathway by orthology. The organism may not use every step.
Only part of this genome's gene assignments is listed here.
Class: Metabolism > Metabolism of terpenoids and polyketides

Reactions
* Acetyl-CoA <=> Acetoacetyl-CoA. 2 Acetyl-CoA <=> CoA + Acetoacetyl-CoA (R00238, EC 2.3.1.9). Catalysed by acetyl-CoA C-acetyltransferase: M655_002645, M655_016640, M655_019190.
* 4-(Cytidine 5'-diphospho)-2-C-methyl-D-erythritol => 2-Phospho-4-(cytidine 5'-diphospho)-2-C-methyl-D-erythritol. 4-(Cytidine 5'-diphospho)-2-C-methyl-D-erythritol + ATP <=> 2-Phospho-4-(cytidine 5'-diphospho)-2-C-methyl-D-erythritol + ADP (R05634, EC 2.7.1.148). Catalysed by 4-diphosphocytidyl-2-C-methyl-D-erythritol kinase: M655_000160.
* 2-C-Methyl-D-erythritol 2,4-cyclodiphosphate => 1-Hydroxy-2-methyl-2-butenyl 4-diphosphate. 2-C-Methyl-D-erythritol 2,4-cyclodiphosphate + 2 Reduced ferredoxin <=> 1-Hydroxy-2-methyl-2-butenyl 4-diphosphate + H2O + 2 Oxidized ferredoxin (R08689, EC 1.17.7.1). Catalysed by (E)-4-hydroxy-3-methylbut-2-enyl-diphosphate synthase: ispG (M655_011805).
* 2-C-Methyl-D-erythritol 2,4-cyclodiphosphate => 1-Hydroxy-2-methyl-2-butenyl 4-diphosphate. 1-Hydroxy-2-methyl-2-butenyl 4-diphosphate + H2O + Oxidized flavodoxin <=> 2-C-Methyl-D-erythritol 2,4-cyclodiphosphate + Reduced flavodoxin (R10859, EC 1.17.7.3). Catalysed by (E)-4-hydroxy-3-methylbut-2-enyl-diphosphate synthase: ispG.
* trans,trans-Farnesyl diphosphate => di-trans,poly-cis-Undecaprenyl diphosphate. trans,trans-Farnesyl diphosphate + 8 Isopentenyl diphosphate <=> di-trans,poly-cis-Undecaprenyl diphosphate + 8 Diphosphate (R06447, EC 2.5.1.31). Catalysed by undecaprenyl diphosphate synthase: M655_011785.
